Phenylalanine metabolism in Leeuwenhoekiella blandensis MED217
Subsystem of Flavobacterium_sp._MED217_SEED_model (yw595/SEED), a genome-scale metabolic model of Leeuwenhoekiella blandensis MED217. It holds 3 reactions and 4 genes.
The model file names no subsystems; reactions are grouped by the subsystem or pathway that their identifiers have in BiGG, VMH, KEGG or MetaCyc, so a group may be only a fragment of its pathway.

1. L-Phenylalanine:2-oxoglutarate aminotransferase, EC 2.6.1.1, 2.6.1.9
   2-Oxoglutarate + L-Phenylalanine <=> L-Glutamate + Phenylpyruvate  (cytosol)
   Genes: (peg.3009) or (peg.861)

2. Phenylpyruvate:oxygen oxidoreductase (hydroxylating,decarboxylating), EC 1.13.11.27
   O2 + Phenylpyruvate => CO2 + 2-Hydroxyphenylacetate  (cytosol)
   Genes: peg.113

3. (S)-3-hydroxyacyl-CoA:NAD+ oxidoreductase, EC 1.1.1.35
   NAD + (3S)-3-Hydroxyadipyl-CoA <=> NADH + H+ + 3-Oxoadipyl-CoA  (cytosol)
   Genes: peg.2777

Genes: peg.113, peg.3009, peg.861, peg.2777